Cardiolipin Biosynthesis CL(18:0/20:3(11Z,14Z,17Z)/16:1(9Z)/20:2(11Z,14Z)) (SMP0213212)

Organism: Homo sapiens
Category: Metabolite Pathway / Metabolic

Description:
Cardiolipin (CL) is an important component of the inner mitochondrial membrane where it constitutes about 20% of the total lipid composition. It is essential for the optimal function of numerous enzymes that are involved in mitochondrial energy metabolism (Wikipedia). Cardiolipin biosynthesis occurs mainly in the mitochondria, but there also exists an alternative synthesis route for CDP-diacylglycerol that takes place in the endoplasmic reticulum. This second route may supplement this pathway. All membrane-localized enzymes are coloured dark green in the image. First, dihydroxyacetone phosphate (or glycerone phosphate) from glycolysis is used by the cytosolic enzyme glycerol-3-phosphate dehydrogenase [NAD(+)] to synthesize sn-glycerol 3-phosphate. Second, the mitochondrial outer membrane enzyme glycerol-3-phosphate acyltransferase esterifies an acyl-group to the sn-1 position of sn-glycerol 3-phosphate to form 1-acyl-sn-glycerol 3-phosphate (lysophosphatidic acid or LPA). Third, the enzyme 1-acyl-sn-glycerol-3-phosphate acyltransferase converts LPA into phosphatidic acid (PA or 1,2-diacyl-sn-glycerol 3-phosphate) by esterifying an acyl-group to the sn-2 position of the glycerol backbone. PA is then transferred to the inner mitochondrial membrane to continue cardiolipin synthesis. Fourth, magnesium-dependent phosphatidate cytidylyltransferase catalyzes the conversion of PA into CDP-diacylglycerol. Fifth, CDP-diacylglycerol--glycerol-3-phosphate 3-phosphatidyltransferase synthesizes phosphatidylglycerophosphate (PGP). Sixth, phosphatidylglycerophosphatase and protein-tyrosine phosphatase dephosphorylates PGP to form phosphatidylglycerol (PG). Last, cardiolipin synthase catalyzes the synthesis of cardiolipin by transferring a phosphatidyl group from a second CDP-diacylglycerol to PG. It requires a divalent metal cation cofactor.

Reactions among these elements:
1. Dihydroxyacetone phosphate + NADH => Glycerol 3-phosphate + NAD; enzyme: Glycerol-3-phosphate dehydrogenase [NAD(+)], cytoplasmic (GPD1)

Proteins:
Glycerol-3-phosphate dehydrogenase [NAD(+)], cytoplasmic (GPD1, P21695); 1-Acyl-sn-glycerol-3-phosphate acyltransferase epsilon (AGPAT5, Q9NUQ2); Phosphatidate cytidylyltransferase 2 (CDS2, O95674); CDP-diacylglycerol--glycerol-3-phosphate 3-phosphatidyltransferase, mitochondrial (PGS1, Q32NB8); Phosphatidylglycerophosphatase and protein-tyrosine phosphatase 1 (PTPMT1, Q8WUK0); Cardiolipin synthase (CRLS1, Q9UJA2); Glycerol-3-phosphate acyltransferase

Genes in the diagram:
GPAM

Metabolites:
Coenzyme A; Cytidine monophosphate; Cytidine triphosphate; Dihydroxyacetone phosphate; Eicosatrienoyl-CoA; Glycerol 3-phosphate; Heptadecanoyl-CoA; Hydrogen Ion; LysoPA(18:0/0:0); NAD; NADH; PG(16:0/16:0); Phosphate; Pyrophosphate; Water

References:
PMID 16678169, PMID 21173190, PMID 22409430, PMID 16460752, PMID 24549054, PMID 7772607, PMID 14702039, PMID 17974005